. (ModelSEED/MicrobiomeNotebooks): Pantothenate and CoA biosynthesis
Organism: Ligilactobacillus ruminis ATCC 25644
10 reactions and 5 genes.
The model file names no subsystems; reactions are grouped by the subsystem or pathway that their identifiers have in BiGG, VMH, KEGG or MetaCyc, so a group may be only a fragment of its pathway.

- CoA + apo-ACP <-> Adenosine 3-5-bisphosphate + ACP in the cytosol. CoA:apo-[acyl-carrier-protein] pantetheinephosphotransferase (EC 2.7.8.-, 2.7.8.7), encoded by HPANHD_01755.
- ATP + PAN -> ADP + H+ + 4-phosphopantothenate in the cytosol. ATP:pantothenate 4'-phosphotransferase (EC 2.7.1.33), encoded by HPANHD_09765.
- CTP + L-Cysteine + 4-phosphopantothenate -> PPi + CMP + 2 H+ + (R)-4'-Phosphopantothenoyl-L-cysteine in the cytosol. (R)-4'-Phosphopantothenate:L-cysteine ligase (EC 6.3.2.5), encoded by HPANHD_06820.
- H+ + (R)-4'-Phosphopantothenoyl-L-cysteine -> CO2 + Phosphopantetheine in the cytosol. N-[(R)-4'-Phosphopantothenoyl]-L-cysteine carboxy-lyase (EC 4.1.1.36), encoded by HPANHD_06820.
- ATP + Phosphopantetheine -> PPi + Dephospho-CoA in the cytosol. ATP:pantetheine-4'-phosphate adenylyltransferase (EC 2.7.7.3), encoded by HPANHD_07050.
- ATP + Dephospho-CoA -> ADP + CoA + H+ in the cytosol. ATP:dephospho-CoA 3'-phosphotransferase (EC 2.7.1.24), encoded by HPANHD_04760.
- ATP + L-Cysteine + 4-phosphopantothenate -> PPi + AMP + 2 H+ + (R)-4'-Phosphopantothenoyl-L-cysteine in the cytosol. (R)-4'-Phosphopantothenate:L-cysteine ligase (EC 6.3.2.5, 6.3.2.51), encoded by HPANHD_06820.
- ATP + N-Pantothenoylcysteine -> ADP + H+ + (R)-4'-Phosphopantothenoyl-L-cysteine in the cytosol. ATP:pantothenate 4'-phosphotransferase (EC 2.7.1.33), encoded by HPANHD_09765.
- ATP + Pantetheine -> ADP + H+ + Phosphopantetheine in the cytosol. ATP:pantothenate 4'-phosphotransferase (EC 2.7.1.33, 2.7.1.34), encoded by HPANHD_09765.
- 2-Dehydropantoate + NADPH + H+ -> Pantoate + NADP in the cytosol. (R)-Pantoate:NADP+ 2-oxidoreductase (EC 1.1.1.169), no gene assigned.